411467.62 (emmamglass/ProbioticsAndWomensHealth): Fructose and mannose metabolism
Organism: Pseudoflavonifractor capillosus ATCC 29799
13 reactions and 20 genes.
The model file names no subsystems; reactions are grouped by the subsystem or pathway that their identifiers have in BiGG, VMH, KEGG or MetaCyc, so a group may be only a fragment of its pathway.
Identifiers like cbe:Cbei_3344 are KEGG genes, often of other species, which seem to stand in for this genome's matching genes.

1. Protein-N(pai)-phosphohistidine:sugar N(pai)-phosphotransferase (rxn15351_c), EC 2.7.1.69
   beta-D-Mannose + Protein N-pros-phosphohistidine ⇌ D-mannose-6-phosphate + Protein histidine  (cytosol)
   Genes: cbe:Cbei_3344 or sth:STH1276 or csb:CLSA_c22130 or lzh:D1B17_12095

2. D-mannose-6-phosphate aldose-ketose-isomerase (rxn32684_c), EC 5.3.1.8
   D-mannose-6-phosphate ⇌ 6-O-phosphonato-beta-D-fructofuranose  (cytosol)
   Genes: fbt:D770_23990

3. Diphosphate:Beta-D-Fructose-6-Phosphate 1-Phosphotransferase (rxn15298_c), EC 2.7.1.90
   PPi + 6-O-phosphonato-beta-D-fructofuranose ⇌ Phosphate + H+ + 1,6-di-O-phosphonato-beta-D-fructofuranose  (cytosol)
   Genes: ibu:IB211_01812

4. Protein-N(pai)-phosphohistidine:sugar N(pai)-phosphotransferase (rxn06348_c), EC 2.7.1.69
   D-Fructose + Protein N-pros-phosphohistidine ⇌ D-fructose-1-phosphate + Protein histidine  (cytosol)
   Genes: esr:ES1_05260 or fmr:Fuma_03957 or csh:Closa_2439

5. Fructose-1-Phosphate Kinase (rxn30019_c), EC 2.7.1.56
   ATP + D-fructose-1-phosphate ⇌ ADP + H+ + D-fructose-1,6-bisphosphate  (cytosol)
   Genes: mhg:MHY_06760

6. D-Fructose 1-phosphate D-glyceraldehyde-3-phosphate-lyase (rxn38459_c), EC 4.1.2.13
   D-fructose-1-phosphate ⇌ D-Glyceraldehyde + Glycerone-phosphate  (cytosol)
   Genes: obj:EIO64_00250

7. L-Rhamnulose-1-phosphate lactaldehyde-lyase (rxn01621_c), EC 4.1.2.19
   L-Rhamnulose 1-phosphate ⇌ L-Lactaldehyde + Glycerone-phosphate  (cytosol)
   Genes: eel:EUBELI_20222

8. Protein-N(pai)-phosphohistidine:sugar N(pai)-phosphotransferase (rxn06224_c), EC 2.7.1.69
   D-Mannitol + Protein N-pros-phosphohistidine ⇌ 1-O-phosphonato-D-mannitol + Protein histidine  (cytosol)
   Genes: dat:HRM2_08670

9. D-Allose-6-Phosphate Aldose-Ketose-Isomerase (rxn08113_c), EC 5.3.1.-
   D-Allose 6-phosphate ⇌ Allulose 6-phosphate  (cytosol)
   Genes: pcay:FRD00_24375 or dca:Desca_2643 or fpla:A4U99_04190

10. Mannose-1-Phosphate Guanylyltransferase (rxn33633_c), EC 2.7.7.13
   D-Mannose1-phosphate + GTP → PPi + GDP-mannose  (cytosol)
   Genes: ful:C4N20_04100

11. beta-D-Fructan fructohydrolase (rxn15088_c), EC 3.2.1.80
   Levan + H2O ⇌ D-Fructose  (cytosol)
   Genes: pms:KNP414_01883

12. L-Rhamnose ketol-isomerase (rxn15338_c), EC 5.3.1.14
   alpha-L-Rhamnose ⇌ L-Rhamnulose  (cytosol)
   Genes: fpa:FPR_25520

13. ATP:L-rhamnulose 1-phosphotransferase (rxn02161_c), EC 2.7.1.5
   L-Rhamnulose + ATP ⇌ L-Rhamnulose 1-phosphate + ADP + H+  (cytosol)
   Genes: bhu:bhn_I1060

Genes: esr:ES1_05260, fmr:Fuma_03957, csh:Closa_2439, bhu:bhn_I1060, cbe:Cbei_3344, sth:STH1276, csb:CLSA_c22130, lzh:D1B17_12095, eel:EUBELI_20222, mhg:MHY_06760, pcay:FRD00_24375, dca:Desca_2643, fpla:A4U99_04190, fbt:D770_23990, dat:HRM2_08670, obj:EIO64_00250, ful:C4N20_04100, ibu:IB211_01812, pms:KNP414_01883, fpa:FPR_25520